Amino sugar and nucleotide sugar metabolism in Lactobacillus sp. HMSC17G08
Subsystem of Lactobacillus sp. HMSC17G08 (Tjmoutinho/Lactobacillus), a genome-scale metabolic model of Lactobacillus sp. HMSC17G08. It holds 15 reactions and 17 genes.
The model file names no subsystems; reactions are grouped by the subsystem or pathway that their identifiers have in BiGG, VMH, KEGG or MetaCyc, so a group may be only a fragment of its pathway.

1. ATP:L-arabinose 1-phosphotransferase (rxn01287_c), EC 2.7.1.46
   ATP + L-Arabinose ⇌ ADP + H+ + beta-L-Arabinose 1-phosphate  (cytosol)
   Genes: 1581051_._3_._peg_._1501

2. CDP-3,6-dideoxy-D-glucose 2-epimerase (rxn02975_c), EC 5.1.3.10
   CDPparatose ⇌ CDPtyvelose  (cytosol)
   Genes: 1581051_._3_._peg_._846

3. N-Acetyl-D-glucosamine 1-phosphate 1,6-phosphomutase (rxn01505_c), EC 5.4.2.3
   N-Acetyl-D-glucosamine 6-phosphate ⇌ N-Acetyl-D-glucosamine1-phosphate  (cytosol)
   Genes: 1581051_._3_._peg_._1657 or 1581051_._3_._peg_._369

4. UTP:N-acetyl-alpha-D-glucosamine-1-phosphate uridylyltransferase (rxn00293_c), EC 2.7.7.23
   UTP + N-Acetyl-D-glucosamine1-phosphate ⇌ PPi + UDP-N-acetylglucosamine  (cytosol)
   Genes: (1581051_._3_._peg_._1627 and 1581051_._3_._peg_._1627) or 1581051_._3_._peg_._819

5. UDP-N-acetyl-D-glucosamine 2-epimerase (rxn00292_c), EC 3.2.1.183, 5.1.3.14
   H2O + UDP-N-acetylglucosamine → UDP + N-Acetyl-D-mannosamine  (cytosol)
   Genes: 1581051_._3_._peg_._846

6. UDP-N-acetyl-D-glucosamine 4-epimerase (rxn00295_c), EC 5.1.3.2, 5.1.3.7
   UDP-N-acetylglucosamine ⇌ UDP-N-acetyl-D-galactosamine  (cytosol)
   Genes: 1581051_._3_._peg_._2345 or 1581051_._3_._peg_._841

7. UDP-N-acetyl-D-glucosamine 2-epimerase (rxn00297_c), EC 5.1.3.14
   UDP-N-acetylglucosamine ⇌ UDP-N-acetyl-D-mannosamine  (cytosol)
   Genes: 1581051_._3_._peg_._846

8. Phosphoenolpyruvate:UDP-N-acetyl-D-glucosamine 1-carboxyvinyl-transferase (rxn00461_c), EC 2.5.1.7
   UDP-N-acetylglucosamine + Phosphoenolpyruvate ⇌ Phosphate + UDP-N-acetylglucosamine enolpyruvate  (cytosol)
   Genes: 1581051_._3_._peg_._1973

9. UDP-N-acetylmuramate:NADP+ oxidoreductase (rxn02285_c), EC 1.1.1.158, 1.3.1.98
   NADP + UDP-MurNAc ⇌ NADPH + H+ + UDP-N-acetylglucosamine enolpyruvate  (cytosol)
   Genes: 1581051_._3_._peg_._2628

10. N-Acetyl-D-glucosamine-6-phosphate amidohydrolase (rxn01484_c), EC 3.5.1.25
   H2O + N-Acetyl-D-glucosamine 6-phosphate ⇌ Acetate + D-Glucosamine phosphate  (cytosol)
   Genes: 1581051_._3_._peg_._2222 or 1581051_._3_._peg_._351

11. D-glucosamine-6-phosphate aminohydrolase (ketol isomerizing) (rxn00552_c), EC 3.5.99.6
   H2O + D-Glucosamine phosphate → NH3 + D-fructose-6-phosphate  (cytosol)
   Genes: 1581051_._3_._peg_._1405

12. D-Glucosamine 1-phosphate 1,6-phosphomutase (rxn01485_c), EC 5.4.2.10
   D-Glucosamine1-phosphate ⇌ D-Glucosamine phosphate  (cytosol)
   Genes: 1581051_._3_._peg_._2065 or 1581051_._3_._peg_._2643

13. UDP-glucose 4,6-hydro-lyase (UDP-4-dehydro-6-deoxy-D-glucose-forming) (rxn00215_c), EC 4.2.1.76
   UDP-glucose ⇌ H2O + UDP-4-oxo-6-deoxy-D-glucose  (cytosol)
   Genes: 1581051_._3_._peg_._1175

14. Acetyl-CoA:D-glucosamine-1-phosphate N-acetyltransferase (rxn03638_c), EC 2.3.1.157
   Acetyl-CoA + D-Glucosamine1-phosphate → CoA + H+ + N-Acetyl-D-glucosamine1-phosphate  (cytosol)
   Genes: 1581051_._3_._peg_._1627 and 1581051_._3_._peg_._1627

15. ATP:D-galacturonate 1-phosphotransferase (rxn01455_c), EC 2.7.1.44
   ATP + D-Galacturonate ⇌ ADP + H+ + D-Galacturonate 1-phosphate  (cytosol)
   Genes: 1581051_._3_._peg_._1002